One subsystem of GPB:bin_000082 (msysbio/microbetag), a genome-scale metabolic model of an organism or community that the file does not name: 2 reactions and 2 genes.
The model file names no subsystems; reactions are grouped by the subsystem or pathway that their identifiers have in BiGG, VMH, KEGG or MetaCyc, so a group may be only a fragment of its pathway.

1. Cation Diffusion Facilitator (Cdf) Tcdb:2.A.4.2.3
   Zinc [extracellular space] → Zinc [cytosol]
   Genes: GPB_bin_000082_GPB_bin_000082_contig_000001_2508 or GPB_bin_000082_GPB_bin_000082_contig_000001_2526

Boundary reactions, cytosol, both ways: Nitrite.

Subsystem: Channel-type facilitator